A KEGG organism pathway
Organism: Armigeres subalbatus (Eukaryotes > Animals > Insects > Diptera) (part 3 of 9)
The steps and any description are KEGG's general ones. This genome's genes are matched to them by orthology.

[Reaction sequence 23]
(1) IMP <=> Xanthosine 5'-phosphate. IMP + NAD+ + H2O <=> Xanthosine 5'-phosphate + NADH + H+ (R01130, EC 1.1.1.205). Catalysed by IMP dehydrogenase: ras (134226765).
(2) Xanthosine 5'-phosphate <=> GMP. ATP + Xanthosine 5'-phosphate + Ammonia <=> AMP + Diphosphate + GMP (R01230, EC 6.3.5.2). Catalysed by GMP synthase (glutamine-hydrolysing): bur (134212264). Alternatively: ATP + Xanthosine 5'-phosphate + L-Glutamine + H2O <=> AMP + Diphosphate + GMP + L-Glutamate (R01231, EC 6.3.5.2). Catalysed by GMP synthase (glutamine-hydrolysing): bur.
(3) GMP <=> GDP. ATP + GMP <=> ADP + GDP (R00332, EC 2.7.4.8). Catalysed by guanylate kinase: 134224985.
(4) GDP <=> GTP. ATP + GDP <=> ADP + GTP (R00330, EC 2.7.4.6). Catalysed by nucleoside-diphosphate kinase: awd, nmdyn-D7, 134227375.

[Reaction sequence 24]
(1) UMP <=> UDP. ATP + UMP <=> ADP + UDP (R00158, EC 2.7.4.14). Catalysed by UMP-CMP kinase: Dak1 (134219427).
(2) UDP <=> UTP. ATP + UDP <=> ADP + UTP (R00156, EC 2.7.4.6). Catalysed by nucleoside-diphosphate kinase: awd, nmdyn-D7, 134227375.
(3) UTP <=> CTP. ATP + UTP + Ammonia <=> ADP + Orthophosphate + CTP (R00571, EC 6.3.4.2). Catalysed by CTP synthase: Ctps (134212436). Alternatively: ATP + UTP + L-Glutamine + H2O <=> ADP + Orthophosphate + CTP + L-Glutamate (R00573, EC 6.3.4.2). Catalysed by CTP synthase: Ctps.
(4) CTP <=> CDP. ATP + CDP <=> ADP + CTP (R00570, EC 2.7.4.6). Catalysed by nucleoside-diphosphate kinase: awd, nmdyn-D7, 134227375.

[Reaction sequence 25]
(1) Tetrahydrofolate <=> 5,10-Methylenetetrahydrofolate. 5,10-Methylenetetrahydrofolate + Glycine + H2O <=> Tetrahydrofolate + L-Serine (R00945, EC 2.1.2.1). Catalysed by glycine hydroxymethyltransferase: Shmt (134205813).
(2) 5,10-Methylenetetrahydrofolate <=> 5,10-Methenyltetrahydrofolate. 5,10-Methylenetetrahydrofolate + NADP+ <=> 5,10-Methenyltetrahydrofolate + NADPH (R01220, EC 1.5.1.5). Catalysed by methylenetetrahydrofolate dehydrogenase (NADP+) / methenyltetrahydrofolate cyclohydrolase / formyltetrahydrofolate synthetase: pug (134205123). Alternatively: 5,10-Methylenetetrahydrofolate + NAD+ <=> 5,10-Methenyltetrahydrofolate + NADH (R01218, EC 1.5.1.15). Catalysed by methylenetetrahydrofolate dehydrogenase(NAD+) / 5,10-methenyltetrahydrofolate cyclohydrolase: Nmdmc (134225137).
(3) 5,10-Methenyltetrahydrofolate <=> 10-Formyltetrahydrofolate. 5,10-Methenyltetrahydrofolate + H2O <=> 10-Formyltetrahydrofolate + H+ (R01655, EC 3.5.4.9). Catalysed by methylenetetrahydrofolate dehydrogenase (NADP+) / methenyltetrahydrofolate cyclohydrolase / formyltetrahydrofolate synthetase: pug; methylenetetrahydrofolate dehydrogenase(NAD+) / 5,10-methenyltetrahydrofolate cyclohydrolase: Nmdmc.
(4) 10-Formyltetrahydrofolate <=> Tetrahydrofolate. Tetrahydrofolate + Formate + ATP <=> ADP + Orthophosphate + 10-Formyltetrahydrofolate (R00943, EC 6.3.4.3). Catalysed by methylenetetrahydrofolate dehydrogenase (NADP+) / methenyltetrahydrofolate cyclohydrolase / formyltetrahydrofolate synthetase: pug.

[Reaction sequence 26]
(1) L-Tyrosine <=> 3-(4-Hydroxyphenyl)pyruvate. L-Tyrosine + 2-Oxoglutarate <=> 3-(4-Hydroxyphenyl)pyruvate + L-Glutamate (R00734, EC 2.6.1.1, 2.6.1.5). Catalysed by tyrosine aminotransferase: Tat (134205871), 134211034; aspartate aminotransferase, cytoplasmic: Got1 (134226252); aspartate aminotransferase, mitochondrial: Got2 (134212489).
(2) 3-(4-Hydroxyphenyl)pyruvate <=> Homogentisate. 3-(4-Hydroxyphenyl)pyruvate + Oxygen <=> Homogentisate + CO2 (R02521, EC 1.13.11.27). Catalysed by 4-hydroxyphenylpyruvate dioxygenase: 134225580.
(3) Homogentisate <=> 4-Maleylacetoacetate. Homogentisate + Oxygen <=> 4-Maleylacetoacetate (R02519, EC 1.13.11.5). Catalysed by homogentisate 1,2-dioxygenase: hgo (134212669).
(4) 4-Maleylacetoacetate <=> 4-Fumarylacetoacetate (R03181, EC 5.2.1.2). Catalysed by maleylacetoacetate isomerase: 134225762.
(5) 4-Fumarylacetoacetate <=> Acetoacetate + Fumarate. Acetoacetate + Fumarate <=> 4-Fumarylacetoacetate + H2O (R01364, EC 3.7.1.2). Catalysed by fumarylacetoacetase: Faa (134215813).

[Reaction sequence 27]
(1) Pantothenate <=> D-4'-Phosphopantothenate. ATP + Pantothenate <=> ADP + D-4'-Phosphopantothenate (R03018, EC 2.7.1.33). Catalysed by type II pantothenate kinase: fbl (134225032), 134226773.
(2) D-4'-Phosphopantothenate <=> (R)-4'-Phosphopantothenoyl-L-cysteine. ATP + D-4'-Phosphopantothenate + L-Cysteine <=> AMP + Diphosphate + (R)-4'-Phosphopantothenoyl-L-cysteine (R04230, EC 6.3.2.51). Catalysed by phosphopantothenate---cysteine ligase (ATP): Ppcs (134222661).
(3) (R)-4'-Phosphopantothenoyl-L-cysteine <=> Pantetheine 4'-phosphate. (R)-4'-Phosphopantothenoyl-L-cysteine <=> Pantetheine 4'-phosphate + CO2 (R03269, EC 4.1.1.36). Catalysed by phosphopantothenoylcysteine decarboxylase: 134204590, 134205010, 134209412, Ppcdc (134226458).
(4) Pantetheine 4'-phosphate <=> Dephospho-CoA. ATP + Pantetheine 4'-phosphate <=> Diphosphate + Dephospho-CoA (R03035, EC 2.7.7.3). Catalysed by phosphopantetheine adenylyltransferase / dephospho-CoA kinase: Ppat-Dpck (134208285).
(5) Dephospho-CoA <=> CoA. ATP + Dephospho-CoA <=> ADP + CoA (R00130, EC 2.7.1.24). Catalysed by phosphopantetheine adenylyltransferase / dephospho-CoA kinase: Ppat-Dpck.

[Reaction sequence 28]
(1) Palmitoyl-CoA <=> 3-Dehydrosphinganine. Palmitoyl-CoA + L-Serine <=> 3-Dehydrosphinganine + CoA + CO2 (R01281, EC 2.3.1.50). Catalysed by serine palmitoyltransferase: lace (134213815), Spt-I (134225066).
(2) 3-Dehydrosphinganine <=> Sphinganine. Sphinganine + NADP+ <=> 3-Dehydrosphinganine + NADPH + H+ (R02978, EC 1.1.1.102). Catalysed by 3-dehydrosphinganine reductase: 134202338, 134202707, 134219471.
(3) Sphinganine <=> Dihydroceramide. Acyl-CoA + Sphinganine <=> CoA + Dihydroceramide (R06517, EC 2.3.1.291). Catalysed by sphingoid base N-palmitoyltransferase: 134225234.
(4) Dihydroceramide <=> N-Acylsphingosine. Dihydroceramide + 2 Ferrocytochrome b5 + Oxygen + 2 H+ <=> N-Acylsphingosine + 2 Ferricytochrome b5 + 2 H2O (R06519, EC 1.14.19.17). Catalysed by sphingolipid 4-desaturase/C4-monooxygenase: 134203812, 134203813, 134203815, 134203816, 134225507, 134225510.
(5) N-Acylsphingosine <=> Sphingosine. N-Acylsphingosine + H2O <=> Fatty acid + Sphingosine (R01494, EC 3.5.1.23). Catalysed by alkaline ceramidase: bwa (134216592); neutral ceramidase: 134205548, 134205549.

[Reaction sequence 29]
(1) (Glc)3 (GlcNAc)2 (Man)9 (Asn)1 <=> (Glc)2 (GlcNAc)2 (Man)9 (Asn)1. H2O + G00009 <=> beta-D-Glucose + G00171 (R05979, EC 3.2.1.106). Catalysed by mannosyl-oligosaccharide glucosidase: GCS1 (134211643).
(2) (Glc)2 (GlcNAc)2 (Man)9 (Asn)1 <=> (Glc)1 (GlcNAc)2 (Man)9 (Asn)1. H2O + G00171 <=> D-Glucose + G00010 (R05980, EC 3.2.1.207). Catalysed by mannosyl-oligosaccharide alpha-1,3-glucosidase: GCS2alpha (134205520), 134208265.
(3) (Glc)1 (GlcNAc)2 (Man)9 (Asn)1 <=> (GlcNAc)2 (Man)9 (Asn)1. H2O + G00010 <=> D-Glucose + G00011 (R05981, EC 3.2.1.207). Catalysed by mannosyl-oligosaccharide alpha-1,3-glucosidase: GCS2alpha, 134208265.
(4) (GlcNAc)2 (Man)9 (Asn)1 <=> (GlcNAc)2 (Man)8 (Asn)1. H2O + G00011 <=> D-Mannose + G10694 (R06722, EC 3.2.1.209). Catalysed by endoplasmic reticulum Man9GlcNAc2 1,2-alpha-mannosidase: alpha-Man-Ib (134205112).
(5) (GlcNAc)2 (Man)8 (Asn)1 <=> (GlcNAc)2 (Man)5 (Asn)1. G10694 + 3 H2O <=> G00012 + 3 D-Mannose (R12479, EC 3.2.1.113). Catalysed by mannosyl-oligosaccharide alpha-1,2-mannosidase: 134203591, 134207819.

[Reaction sequence 30]
(1) GTP <=> (8S)-3',8-Cyclo-7,8-dihydroguanosine 5'-triphosphate. GTP + S-Adenosyl-L-methionine + Reduced acceptor <=> (8S)-3',8-Cyclo-7,8-dihydroguanosine 5'-triphosphate + 5'-Deoxyadenosine + L-Methionine + Acceptor (R09394, EC 4.1.99.22). Catalysed by GTP 3',8-cyclase / cyclic pyranopterin monophosphate synthase: Mocs1 (134210605).
(2) (8S)-3',8-Cyclo-7,8-dihydroguanosine 5'-triphosphate <=> Precursor Z. (8S)-3',8-Cyclo-7,8-dihydroguanosine 5'-triphosphate + H2O <=> Precursor Z + Diphosphate (R11372, EC 4.6.1.17). Catalysed by GTP 3',8-cyclase / cyclic pyranopterin monophosphate synthase: Mocs1.
(3) Precursor Z <=> Molybdopterin. Precursor Z + 2 Thiocarboxy-[sulfur-carrier protein] <=> Molybdopterin + 2 Sulfur-carrier protein (R09395, EC 2.8.1.12). Catalysed by molybdopterin synthase catalytic subunit: 134204910, Mocs2B (134206069).
(4) Molybdopterin <=> Adenylated molybdopterin. ATP + Molybdopterin <=> Diphosphate + Adenylated molybdopterin (R09726, EC 2.7.7.75). Catalysed by gephyrin: cin (134226214).
(5) Adenylated molybdopterin <=> Molybdoenzyme molybdenum cofactor. Adenylated molybdopterin + Molybdate <=> Molybdoenzyme molybdenum cofactor + AMP + H2O (R09735, EC 2.10.1.1). Catalysed by gephyrin: cin.

[Reaction sequence 31]
(1) GMP <=> Guanosine. GMP + H2O <=> Guanosine + Orthophosphate (R01227, EC 3.1.3.5). Catalysed by 5'-nucleotidase: Nt5b, 134218363; 5'-nucleotidase: 134227996.
(2) Guanosine <=> Guanine. Guanosine + Orthophosphate <=> Guanine + alpha-D-Ribose 1-phosphate (R02147, EC 2.4.2.1). Catalysed by purine-nucleoside phosphorylase: 134214199.
(3) Guanine <=> Xanthine. Guanine + H2O <=> Xanthine + Ammonia (R01676, EC 3.5.4.3). Catalysed by guanine deaminase: DhpD (134208137).
(4) Xanthine <=> Urate. Reaction R02103 (134208732, 134211342, 134211344, 134211345, 134211347, 134211350, ry, 134213671, 134215572, 134215573, 134215575, 134215576), as in step 7 of reaction sequence 11. Alternatively: Reaction R02107 (134208732, 134211342, 134211344, 134211345, 134211347, 134211350, ry, 134213671, 134215572, 134215573, 134215575, 134215576), as in step 7 of reaction sequence 11.

[Reaction sequence 32]
(1) IMP <=> N6-(1,2-Dicarboxyethyl)-AMP. GTP + IMP + L-Aspartate <=> GDP + Orthophosphate + N6-(1,2-Dicarboxyethyl)-AMP (R01135, EC 6.3.4.4). Catalysed by adenylosuccinate synthase: Adss (134205047).
(2) N6-(1,2-Dicarboxyethyl)-AMP <=> AMP. N6-(1,2-Dicarboxyethyl)-AMP <=> Fumarate + AMP (R01083, EC 4.3.2.2). Catalysed by adenylosuccinate lyase: 134219710.
(3) AMP => ADP. ATP + AMP <=> 2 ADP (R00127, EC 2.7.4.3). Catalysed by adenylate kinase: Ak1 (134213293), Ak2 (134217966), 134219870; adenylate kinase: 134203597, 134216771. Alternatively: Nucleoside triphosphate + AMP <=> NDP + ADP (R00333, EC 2.7.4.10). Catalysed by nucleoside-triphosphate--adenylate kinase: Ak3 (134216446).
(4) ADP <=> ATP. ATP + NDP <=> ADP + Nucleoside triphosphate (R00331, EC 2.7.4.6). Catalysed by nucleoside-diphosphate kinase: awd, nmdyn-D7, 134227375.

[Reaction sequence 33]
(1) 1-Phosphatidyl-D-myo-inositol <=> 1-Phosphatidyl-1D-myo-inositol 4-phosphate. ATP + 1-Phosphatidyl-D-myo-inositol <=> ADP + 1-Phosphatidyl-1D-myo-inositol 4-phosphate (R03361, EC 2.7.1.67). Catalysed by phosphatidylinositol 4-kinase A: Pi4KIIIalpha (134219494); phosphatidylinositol 4-kinase type 2: Pi4KIIalpha (134224160); phosphatidylinositol 4-kinase B: fwd (134218010).
(2) 1-Phosphatidyl-1D-myo-inositol 4-phosphate <=> 1-Phosphatidyl-D-myo-inositol 4,5-bisphosphate. ATP + 1-Phosphatidyl-1D-myo-inositol 4-phosphate <=> ADP + 1-Phosphatidyl-D-myo-inositol 4,5-bisphosphate (R03469, EC 2.7.1.68). Catalysed by 1-phosphatidylinositol-4-phosphate 5-kinase: PIP5K59B (134213259).
(3) 1-Phosphatidyl-D-myo-inositol 4,5-bisphosphate <=> D-myo-Inositol 1,4,5-trisphosphate. 1-Phosphatidyl-D-myo-inositol 4,5-bisphosphate + H2O <=> D-myo-Inositol 1,4,5-trisphosphate + 1,2-Diacyl-sn-glycerol (R03435, EC 3.1.4.11). Catalysed by phosphatidylinositol phospholipase C, gamma-1: sl (134227555); phosphatidylinositol phospholipase C, beta: Plc21C (134213208), norpA (134222321); phosphatidylinositol phospholipase C, epsilon: 134224264.
(4) D-myo-Inositol 1,4,5-trisphosphate <=> 1D-myo-Inositol 1,3,4,5-tetrakisphosphate. ATP + D-myo-Inositol 1,4,5-trisphosphate <=> ADP + 1D-myo-Inositol 1,3,4,5-tetrakisphosphate (R03433, EC 2.7.1.127). Catalysed by 1D-myo-inositol-triphosphate 3-kinase: IP3K1 (134212502), IP3K2 (134223167).

[Reaction sequence 34]
(1) 1D-myo-Inositol 1,3,4,5-tetrakisphosphate <=> 1D-myo-Inositol 1,3,4-trisphosphate. 1D-myo-Inositol 1,3,4,5-tetrakisphosphate + H2O <=> 1D-myo-Inositol 1,3,4-trisphosphate + Orthophosphate (R03430, EC 3.1.3.56). Catalysed by inositol polyphosphate 5-phosphatase INPP5A: 134206283, 134206284; inositol polyphosphate 5-phosphatase INPP5J/K: 134226656.
(2) 1D-myo-Inositol 1,3,4-trisphosphate <=> D-myo-Inositol 3,4-bisphosphate. 1D-myo-Inositol 1,3,4-trisphosphate + H2O <=> D-myo-Inositol 3,4-bisphosphate + Orthophosphate (R03427, EC 3.1.3.57). Catalysed by inositol polyphosphate 1-phosphatase: Ipp (134213913).
(3) D-myo-Inositol 3,4-bisphosphate <=> 1D-myo-Inositol 3-phosphate. D-myo-Inositol 3,4-bisphosphate + H2O <=> 1D-myo-Inositol 3-phosphate + Orthophosphate (R04372, EC 3.1.3.66). Catalysed by inositol polyphosphate-4-phosphatase: 134206596.
(4) 1D-myo-Inositol 3-phosphate <=> myo-Inositol. 1D-myo-Inositol 3-phosphate + H2O <=> myo-Inositol + Orthophosphate (R01187, EC 3.1.3.25). Catalysed by myo-inositol-1(or 4)-monophosphatase: 134215045, 134225803, 134225804.

[Reaction sequence 35]
(1) [Protein]-L-serine <=> (Xyl)1 (Ser)1. UDP-D-xylose + [Protein]-L-serine <=> UDP + G00154 (R05925, EC 2.4.2.26). Catalysed by protein xylosyltransferase: oxt (134217776).
(2) (Xyl)1 (Ser)1 <=> (Gal)1 (Xyl)1 (Ser)1. UDP-D-galactose + G00154 <=> UDP + G00155 (R05926, EC 2.4.1.133). Catalysed by xylosylprotein 4-beta-galactosyltransferase: beta4GalT7 (134218350).
(3) (Gal)1 (Xyl)1 (Ser)1 <=> (Gal)2 (Xyl)1 (Ser)1. UDP-D-galactose + G00155 <=> UDP + G00156 (R05927, EC 2.4.1.134). Catalysed by galactosylxylosylprotein 3-beta-galactosyltransferase: beta3GalTII (134216670).
(4) (Gal)2 (Xyl)1 (Ser)1 <=> (Gal)2 (GlcA)1 (Xyl)1 (Ser)1. UDP-D-glucuronate + G00156 <=> UDP + G00157 (R05928, EC 2.4.1.135). Catalysed by galactosylgalactosylxylosylprotein 3-beta-glucuronosyltransferase 3: GlcAT-I (134225285).

[Reaction sequence 36]
(1) Glycine + Lipoylprotein <=> [Protein]-S8-aminomethyldihydrolipoyllysine + CO2 (R03425, EC 1.4.4.2). Catalysed by glycine cleavage system P protein (glycine dehydrogenase): 134205235.
(2) [Protein]-S8-aminomethyldihydrolipoyllysine + Tetrahydrofolate <=> Dihydrolipoylprotein + 5,10-Methylenetetrahydrofolate + Ammonia (R04125, EC 2.1.2.10). Catalysed by glycine cleavage system T protein (aminomethyltransferase): 134219853.
(3) Dihydrolipoylprotein <=> Lipoylprotein. Dihydrolipoylprotein + NAD+ <=> Lipoylprotein + NADH + H+ (R03815, EC 1.8.1.4). Catalysed by dihydrolipoyl dehydrogenase: 134226678.
(4) From the substrate of step 2: Glycine + Tetrahydrofolate <=> Ammonia + 5,10-Methylenetetrahydrofolate. Glycine + Tetrahydrofolate + NAD+ <=> 5,10-Methylenetetrahydrofolate + Ammonia + CO2 + NADH + H+ (R01221, EC 1.4.1.27). Catalysed by glycine cleavage system P protein (glycine dehydrogenase): 134205235; dihydrolipoyl dehydrogenase: 134226678; glycine cleavage system T protein (aminomethyltransferase): 134219853; glycine cleavage system H protein: ppl (134215046).

[Reaction sequence 37]
(1) D-Galactose <=> alpha-D-Galactose (R10619, EC 5.1.3.3). Catalysed by aldose 1-epimerase: 134221041.
(2) alpha-D-Galactose <=> alpha-D-Galactose 1-phosphate. ATP + alpha-D-Galactose <=> ADP + alpha-D-Galactose 1-phosphate (R01092, EC 2.7.1.6). Catalysed by galactokinase: 134223624.
(3) alpha-D-Galactose 1-phosphate + UDP-glucose <=> UDP-alpha-D-galactose + D-Glucose 1-phosphate. UDP-glucose + alpha-D-Galactose 1-phosphate <=> D-Glucose 1-phosphate + UDP-alpha-D-galactose (R00955, EC 2.7.7.12). Catalysed by UDPglucose--hexose-1-phosphate uridylyltransferase: Galt (134205459).
(4) UDP-alpha-D-galactose <=> UDP-glucose. UDP-glucose <=> UDP-alpha-D-galactose (R00291, EC 5.1.3.2). Catalysed by UDP-glucose 4-epimerase: 134211964, Gale (134224473).

[Reaction sequence 38 (genes listed for only part of it)]
(1) Dermatan sulfate <=> (GalNAc)2 (GlcA)1 (LIdoA)1 (S)3. Reaction R07820. No gene is listed for this step.
(2) (GalNAc)2 (GlcA)1 (LIdoA)1 (S)3 <=> (GalNAc)2 (GlcA)1 (LIdoA)1 (S)2. G13041 + H2O <=> G13042 + Sulfate (R07821, EC 3.1.6.13). Catalysed by iduronate 2-sulfatase: Ids (134215421).
(3) (GalNAc)2 (GlcA)1 (LIdoA)1 (S)2 <=> (GalNAc)2 (GlcA)1 (S)2. G13042 + H2O <=> G12336 + L-Iduronic acid (R07822, EC 3.2.1.76). Catalysed by L-iduronidase: 134224591.
(4) (GalNAc)2 (GlcA)1 (S)2 <=> (GalNAc)2 (GlcA)1 (S)1. G12336 + H2O <=> G13043 + Sulfate (R07823, EC 3.1.6.12). Catalysed by arylsulfatase B: 134223432, 134226276, 134227882.
(5) (GalNAc)2 (GlcA)1 (S)1 <=> DWA-2. G13043 + H2O <=> DWA-2 + N-Acetylgalactosamine (R07824, EC 3.2.1.35). Catalysed by hyaluronoglucosaminidase: 134225229.

[Reaction sequence 39]
(1) Acetyl-CoA <=> Malonyl-CoA. ATP + Acetyl-CoA + HCO3- <=> ADP + Orthophosphate + Malonyl-CoA (R00742, EC 6.4.1.2). Catalysed by acetyl-CoA carboxylase / biotin carboxylase 1: ACC (134210911).
(2) Malonyl-CoA <=> Malonyl-[acyl-carrier protein]. Malonyl-CoA + Acyl-carrier protein <=> CoA + Malonyl-[acyl-carrier protein] (R01626, EC 2.3.1.39, 2.3.1.85). Catalysed by [acyl-carrier-protein] S-malonyltransferase: beg (134210704); fatty acid synthase, animal type: 134210330, FASN1, 134213474, 134213475, 134213476, 134213477, 134213478, FASN3.
(3) From the substrate of step 1: Acetyl-CoA <=> Acetyl-[acyl-carrier protein]. Acetyl-CoA + Acyl-carrier protein <=> CoA + Acetyl-[acyl-carrier protein] (R01624, EC 2.3.1.85). Catalysed by fatty acid synthase, animal type: 134210330, FASN1, 134213474, 134213475, 134213476, 134213477, 134213478, FASN3.
(4) Acetyl-[acyl-carrier protein] + Malonyl-[acyl-carrier protein] <=> Acetoacetyl-[acp]. Reaction R04355 (134210330, FASN1, 134213474, 134213475, 134213476, 134213477, 134213478, FASN3, 134222694), as in step 1 of reaction sequence 1.

[Reaction sequence 40]
(1) sn-Glycerol 3-phosphate <=> 1-Acyl-sn-glycerol 3-phosphate. sn-Glycerol 3-phosphate + Acyl-CoA <=> 1-Acyl-sn-glycerol 3-phosphate + CoA (R00851, EC 2.3.1.15). Catalysed by glycerol-3-phosphate O-acyltransferase 1/2: mino (134202727); glycerol-3-phosphate O-acyltransferase 3/4: Gpat4 (134225872).
(2) 1-Acyl-sn-glycerol 3-phosphate <=> Phosphatidate. Phosphatidate + CoA <=> 1-Acyl-sn-glycerol 3-phosphate + Acyl-CoA (R02241, EC 2.3.1.51). Catalysed by lysophosphatidate acyltransferase: 134213721, 134218173, 134227823; lysophospholipid acyltransferase 1/2: oys (134208746); lysophosphatidic acid acyltransferase / lysophosphatidylinositol acyltransferase: 134211079.
(3) Phosphatidate <=> 1,2-Diacyl-sn-glycerol. Phosphatidate + H2O <=> 1,2-Diacyl-sn-glycerol + Orthophosphate (R02239, EC 3.1.3.4). Catalysed by phospholipid phosphatase: 134211682, 134211684, 134211960; phosphatidate phosphatase LPIN: Lpin (134217418).
(4) 1,2-Diacyl-sn-glycerol <=> Triacylglycerol. Triacylglycerol + CoA <=> 1,2-Diacyl-sn-glycerol + Acyl-CoA (R02251, EC 2.3.1.20). Catalysed by diacylglycerol O-acyltransferase 1: mdy (134213336).

[Reaction sequence 41]
(1) D-Fructose 6-phosphate <=> D-Glucosamine 6-phosphate. L-Glutamine + D-Fructose 6-phosphate <=> L-Glutamate + D-Glucosamine 6-phosphate (R00768, EC 2.6.1.16). Catalysed by glutamine---fructose-6-phosphate transaminase (isomerizing): 134226270.
(2) D-Glucosamine 6-phosphate <=> N-Acetyl-D-glucosamine 6-phosphate. Acetyl-CoA + D-Glucosamine 6-phosphate <=> CoA + N-Acetyl-D-glucosamine 6-phosphate (R02058, EC 2.3.1.4). Catalysed by glucosamine-phosphate N-acetyltransferase: Gnpnat (134208207).
(3) N-Acetyl-D-glucosamine 6-phosphate <=> N-Acetyl-alpha-D-glucosamine 1-phosphate (R08193, EC 5.4.2.3). Catalysed by phosphoacetylglucosamine mutase: nst (134210750).
(4) N-Acetyl-alpha-D-glucosamine 1-phosphate <=> UDP-N-acetyl-alpha-D-glucosamine. UTP + N-Acetyl-alpha-D-glucosamine 1-phosphate <=> Diphosphate + UDP-N-acetyl-alpha-D-glucosamine (R00416, EC 2.7.7.23). Catalysed by UDP-N-acetylglucosamine/UDP-N-acetylgalactosamine diphosphorylase: mmy (134205457).

[Reaction sequence 42]
(1) L-Ornithine <=> L-Glutamate 5-semialdehyde. L-Ornithine + 2-Oxoglutarate <=> L-Glutamate 5-semialdehyde + L-Glutamate (R00667, EC 2.6.1.13). Catalysed by ornithine--oxo-acid transaminase: Oat (134225495).
(2) L-Glutamate 5-semialdehyde <=> (S)-1-Pyrroline-5-carboxylate. L-Glutamate 5-semialdehyde <=> (S)-1-Pyrroline-5-carboxylate + H2O (R03314). Non-enzymatic.
(3) (S)-1-Pyrroline-5-carboxylate <=> L-Proline. L-Proline + NAD+ <=> (S)-1-Pyrroline-5-carboxylate + NADH + H+ (R01248, EC 1.5.1.2). Catalysed by pyrroline-5-carboxylate reductase: P5cr (134206703), 134215656, 134215917. Alternatively: L-Proline + NADP+ <=> (S)-1-Pyrroline-5-carboxylate + NADPH + H+ (R01251, EC 1.5.1.2). Catalysed by pyrroline-5-carboxylate reductase: P5cr, 134215656, 134215917.
(4) L-Proline <=> (S)-1-Pyrroline-5-carboxylate. L-Proline + Quinone <=> (S)-1-Pyrroline-5-carboxylate + Hydroquinone (R01253, EC 1.5.5.2). Catalysed by proline dehydrogenase: slgA (134220288).

[Reaction sequence 43]
(1) C22970 <=> C22971. C22970 + H2O <=> C22971 + Hexadecanoic acid (R13398, EC 3.-.-.-). Catalysed by GPI inositol-deacylase: 134205403.
(2) C22971 <=> C22963. C22971 + H2O <=> C22963 + Ethanolamine phosphate (R13399, EC 3.1.-.-). Catalysed by ethanolamine phosphate phosphodiesterase: 134204181, 134217782.
(3) C22963 <=> C22964. C22963 + H2O <=> C22964 + Unsaturated fatty acid (R13394, EC 3.1.1.-). Catalysed by post-GPI attachment to proteins factor 3: PGAP3 (134209032).
(4) C22964 <=> C22965. C22964 + Stearoyl-CoA <=> C22965 + CoA (R13396, EC 2.3.1.-). Catalysed by post-GPI attachment to proteins factor 2: 134215807, 134225257.

[Reaction sequence 44]
(1) 3-Phospho-D-glycerate <=> 3-Phosphonooxypyruvate. 3-Phospho-D-glycerate + NAD+ <=> 3-Phosphonooxypyruvate + NADH + H+ (R01513, EC 1.1.1.95). Catalysed by D-3-phosphoglycerate dehydrogenase / 2-oxoglutarate reductase: 134216329.
(2) 3-Phosphonooxypyruvate <=> O-Phospho-L-serine. O-Phospho-L-serine + 2-Oxoglutarate <=> 3-Phosphonooxypyruvate + L-Glutamate (R04173, EC 2.6.1.52). Catalysed by phosphoserine aminotransferase: 134226976.
(3) O-Phospho-L-serine <=> L-Serine. O-Phospho-L-serine + H2O <=> L-Serine + Orthophosphate (R00582, EC 3.1.3.3). Catalysed by phosphoserine phosphatase: aay (134224444).

[Reaction sequence 45]
(1) L-Glutamate <=> 4-Aminobutanoate. L-Glutamate <=> 4-Aminobutanoate + CO2 (R00261, EC 4.1.1.15). Catalysed by glutamate decarboxylase: Gad1 (134211549).
(2) 4-Aminobutanoate <=> Succinate semialdehyde. 4-Aminobutanoate + 2-Oxoglutarate <=> Succinate semialdehyde + L-Glutamate (R01648, EC 2.6.1.19). Catalysed by 4-aminobutyrate aminotransferase / (S)-3-amino-2-methylpropionate transaminase: 134209183, 134215012, 134215016.
(3) Succinate semialdehyde <=> Succinate. Succinate semialdehyde + NAD+ + H2O <=> Succinate + NADH + H+ (R00713, EC 1.2.1.24). Catalysed by succinate-semialdehyde dehydrogenase: Ssadh (134205376).

[Reaction sequence 46]
(1) Dimethylallyl diphosphate + Isopentenyl diphosphate <=> Geranyl diphosphate. Dimethylallyl diphosphate + Isopentenyl diphosphate <=> Diphosphate + Geranyl diphosphate (R01658, EC 2.5.1.1). Catalysed by farnesyl diphosphate synthase: Fpps (134211616); geranylgeranyl diphosphate synthase, type III: qm (134214524), 134222014.
(2) Geranyl diphosphate + Isopentenyl diphosphate <=> trans,trans-Farnesyl diphosphate. Geranyl diphosphate + Isopentenyl diphosphate <=> Diphosphate + trans,trans-Farnesyl diphosphate (R02003, EC 2.5.1.10). Catalysed by farnesyl diphosphate synthase: Fpps; geranylgeranyl diphosphate synthase, type III: qm, 134222014.
(3) trans,trans-Farnesyl diphosphate + Isopentenyl diphosphate <=> Geranylgeranyl diphosphate. trans,trans-Farnesyl diphosphate + Isopentenyl diphosphate <=> Diphosphate + Geranylgeranyl diphosphate (R02061, EC 2.5.1.29). Catalysed by geranylgeranyl diphosphate synthase, type III: qm, 134222014.

[Reaction sequence 47 (genes listed for only part of it)]
(1) L-Methionine <=> S-Adenosyl-L-methionine. Orthophosphate + Diphosphate + S-Adenosyl-L-methionine <=> ATP + L-Methionine + H2O (R00177, EC 2.5.1.6). Catalysed by S-adenosylmethionine synthetase: Sam-S (134213699).
(2) S-Adenosyl-L-methionine <=> S-Adenosyl-L-homocysteine. Reaction R04858. No gene is listed for this step.
(3) S-Adenosyl-L-homocysteine <=> L-Homocysteine. S-Adenosyl-L-homocysteine + H2O <=> Adenosine + L-Homocysteine (R00192, EC 3.13.2.1). Catalysed by adenosylhomocysteinase: Ahcy (134205867), 134207918.
(4) L-Serine + L-Homocysteine <=> L-Cystathionine. L-Serine + L-Homocysteine <=> L-Cystathionine + H2O (R01290, EC 4.2.1.22). Catalysed by cystathionine beta-synthase: 134207264, 134207270, 134207271.

[Reaction sequence 48]
(1) (Gal)2 (GlcA)1 (Xyl)1 (Ser)1 <=> (Gal)2 (GalNAc)1 (GlcA)1 (Xyl)1 (Ser)1. UDP-N-acetyl-D-galactosamine + G00157 <=> UDP + G00158 (R05929, EC 2.4.1.174). Catalysed by chondroitin sulfate N-acetylgalactosaminyltransferase 1/2: Csgalnact (134208734).
(2) (Gal)2 (GalNAc)1 (GlcA)1 (Xyl)1 (Ser)1 <=> (Gal)2 (GalNAc)1 (GlcA)2 (Xyl)1 (Ser)1. UDP-D-glucuronate + G00158 <=> UDP + G00159 (R05931, EC 2.4.1.226). Catalysed by chondroitin polymerizing factor: Chpf (134207409); chondroitin sulfate synthase: Chsy (134207644).
(3) (Gal)2 (GalNAc)1 (GlcA)2 (Xyl)1 (Ser)1 <=> (Gal)2 (GalNAc)2 (GlcA)2 (Xyl)1 (Ser)1. UDP-N-acetyl-D-galactosamine + G00159 <=> UDP + G00160 (R05932, EC 2.4.1.175). Catalysed by chondroitin polymerizing factor: Chpf; chondroitin sulfate synthase: Chsy.

[Reaction sequence 49]
(1) (Gal)2 (GlcA)1 (Xyl)1 (Ser)1 <=> (Gal)2 (GlcA)1 (GlcNAc)1 (Xyl)1 (Ser)1. UDP-N-acetyl-D-glucosamine + G00157 <=> UDP + G00162 (R05930, EC 2.4.1.223). Catalysed by alpha-1,4-N-acetylglucosaminyltransferase EXTL3: botv (134226639).
(2) (Gal)2 (GlcA)1 (GlcNAc)1 (Xyl)1 (Ser)1 <=> (Gal)2 (GlcA)2 (GlcNAc)1 (Xyl)1 (Ser)1. UDP-D-glucuronate + G00162 <=> UDP + G00163 (R05935, EC 2.4.1.225). Catalysed by glucuronyl/N-acetylglucosaminyl transferase EXT1: 134225952; glucuronyl/N-acetylglucosaminyl transferase EXT2: sotv (134207535).
(3) (Gal)2 (GlcA)2 (GlcNAc)1 (Xyl)1 (Ser)1 <=> (Gal)2 (GlcA)2 (GlcNAc)2 (Xyl)1 (Ser)1. UDP-N-acetyl-D-glucosamine + G00163 <=> UDP + G00164 (R05936, EC 2.4.1.224). Catalysed by alpha-1,4-N-acetylglucosaminyltransferase EXTL3: botv.

[Reaction sequence 50]
(1) L-Glutamate <=> L-Glutamyl 5-phosphate. ATP + L-Glutamate <=> ADP + L-Glutamyl 5-phosphate (R00239, EC 2.7.2.11). Catalysed by delta-1-pyrroline-5-carboxylate synthetase: P5CS (134224938).
(2) L-Glutamyl 5-phosphate <=> L-Glutamate 5-semialdehyde. L-Glutamate 5-semialdehyde + Orthophosphate + NADP+ <=> L-Glutamyl 5-phosphate + NADPH + H+ (R03313, EC 1.2.1.41). Catalysed by delta-1-pyrroline-5-carboxylate synthetase: P5CS.
(3) L-Glutamate 5-semialdehyde <=> (S)-1-Pyrroline-5-carboxylate. L-Glutamate 5-semialdehyde <=> (S)-1-Pyrroline-5-carboxylate + H2O (R03314). Non-enzymatic.
(4) (S)-1-Pyrroline-5-carboxylate <=> L-Proline. Reaction R01251 (P5cr, 134215656, 134215917), as in step 3 of reaction sequence 42.

[Reaction sequence 51]
(1) Triacylglycerol <=> 1,2-Diacyl-sn-glycerol. Triacylglycerol + H2O <=> 1,2-Diacyl-sn-glycerol + Fatty acid (R02250, EC 3.1.1.3). Catalysed by pancreatic triacylglycerol lipase: 134202304, 134202305, 134203352, 134204082, 134204316, 134216839, 134218023, 134220789, 134220793; pancreatic lipase-related protein 2: 134210220; gastric triacylglycerol lipase: 134215200.
(2) 1,2-Diacyl-sn-glycerol <=> 1-Acylglycerol. 1,2-Diacyl-sn-glycerol + H2O <=> 1-Acylglycerol + Fatty acid (R02687, EC 3.1.1.3). Catalysed by pancreatic triacylglycerol lipase: 134202304, 134202305, 134203352, 134204082, 134204316, 134216839, 134218023, 134220789, 134220793; pancreatic lipase-related protein 2: 134210220; gastric triacylglycerol lipase: 134215200.
(3) 1-Acylglycerol <=> Glycerol. 1-Acylglycerol + H2O <=> Glycerol + Fatty acid (R01351, EC 3.1.1.23). Catalysed by abhydrolase domain-containing protein 16A: 134203069, 134211449.

[Reaction sequence 52]
(1) alpha-D-Glucose <=> alpha-D-Glucose 6-phosphate. Reaction R01786 (Hex-A), as in step 1 of reaction sequence 7.
(2) alpha-D-Glucose 6-phosphate <=> D-Glucose 1-phosphate. D-Glucose 1-phosphate <=> alpha-D-Glucose 6-phosphate (R00959, EC 5.4.2.2). Catalysed by phosphoglucomutase: Pgm1 (134210614); phosphoglucomutase / phosphopentomutase: Pgm2a (134212127).
(3) D-Glucose 1-phosphate <=> UDP-glucose. UTP + D-Glucose 1-phosphate <=> Diphosphate + UDP-glucose (R00289, EC 2.7.7.9). Catalysed by UTP--glucose-1-phosphate uridylyltransferase: 134203699, 134225754.

[Reaction sequence 53]
(1) Choline <=> Choline phosphate. ATP + Choline <=> ADP + Choline phosphate (R01021, EC 2.7.1.32). Catalysed by choline/ethanolamine kinase: 134211923.
(2) Choline phosphate <=> CDP-choline. CTP + Choline phosphate <=> Diphosphate + CDP-choline (R01890, EC 2.7.7.15). Catalysed by choline-phosphate cytidylyltransferase: 134224851.
(3) CDP-choline <=> Phosphatidylcholine. CDP-choline + 1,2-Diacyl-sn-glycerol <=> CMP + Phosphatidylcholine (R01321, EC 2.7.8.2). Catalysed by choline/ethanolamine phosphotransferase: bbc (134225720).

[Reaction sequence 54]
(1) Ethanolamine <=> Ethanolamine phosphate. ATP + Ethanolamine <=> ADP + Ethanolamine phosphate (R01468, EC 2.7.1.82). Catalysed by ethanolamine kinase: eas (134207953); choline/ethanolamine kinase: 134211923.
(2) Ethanolamine phosphate <=> CDP-ethanolamine. CTP + Ethanolamine phosphate <=> Diphosphate + CDP-ethanolamine (R02038, EC 2.7.7.14). Catalysed by ethanolamine-phosphate cytidylyltransferase: Pect (134213126).
(3) CDP-ethanolamine <=> Phosphatidylethanolamine. CDP-ethanolamine + 1,2-Diacyl-sn-glycerol <=> CMP + Phosphatidylethanolamine (R02057, EC 2.7.8.1). Catalysed by ethanolaminephosphotransferase: 134212122, 134212690; choline/ethanolamine phosphotransferase: bbc.

[Reaction sequence 55]
(1) Octanoyl-[acp] <=> [Glycine cleavage system H]-N6-octanoyl-L-lysine. Octanoyl-[acp] + Glycine cleavage system H <=> [Glycine cleavage system H]-N6-octanoyl-L-lysine + Acyl-carrier protein (R12428, EC 2.3.1.181). Catalysed by lipoyl(octanoyl) transferase 2: Lipt2 (134206875).
(2) [Glycine cleavage system H]-N6-octanoyl-L-lysine <=> Dihydrolipoylprotein. [Glycine cleavage system H]-N6-octanoyl-L-lysine + [Fe-S] cluster scaffold protein carrying a [4Fe-4S]2+ cluster + 2 S-Adenosyl-L-methionine + 2 Reduced [2Fe-2S] ferredoxin + 8 H+ <=> Dihydrolipoylprotein + [Fe-S] cluster scaffold protein + 2 Hydrogen sulfide + 4 Fe2+ + 2 L-Methionine + 2 5'-Deoxyadenosine + 2 Oxidized [2Fe-2S] ferredoxin (R12424, EC 2.8.1.8). Catalysed by lipoyl synthase: Las (134220749).
(3) Dihydrolipoylprotein <=> Enzyme N6-(dihydrolipoyl)lysine. Dihydrolipoylprotein + Lipoyl-carrier protein E2 <=> Glycine cleavage system H + Enzyme N6-(dihydrolipoyl)lysine (R12432, EC 2.3.1.204). Catalysed by lipoyltransferase 1: 134202921, Lipt1 (134204739), 134227097.

[Reaction sequence 56]
(1) 2,22,25-Trideoxyecdysone <=> 2,22-Dideoxyecdysone (R08133, EC 1.14.-.-). Catalysed by ecdysteroid 25-hydroxylase: phtm (134222520).
(2) 2,22-Dideoxyecdysone <=> 2-Deoxyecdysone. 2,22-Dideoxyecdysone + Oxygen + 2 Reduced adrenal ferredoxin + 2 H+ <=> 2-Deoxyecdysone + 2 Oxidized adrenal ferredoxin + H2O (R08134, EC 1.14.15.44). Catalysed by 3-dehydro-2,22-dideoxyecdysone 22-hydroxylase: dib (134214274).
(3) 2-Deoxyecdysone <=> Ecdysone (R08135, EC 1.14.-.-). Catalysed by ecdysteroid 2-hydroxylase: sad (134207388).
(4) Ecdysone <=> 20-Hydroxyecdysone. Ecdysone + Reduced acceptor + Oxygen <=> 20-Hydroxyecdysone + Acceptor + H2O (R02374, EC 1.14.99.22). Catalysed by ecdysone 20-monooxygenase: shd (134219073).

[Reaction sequence 57]
(1) D-Mannose <=> D-Mannose 6-phosphate. ATP + D-Mannose <=> ADP + D-Mannose 6-phosphate (R01326, EC 2.7.1.1). Catalysed by hexokinase: Hex-A.
(2) D-Mannose 6-phosphate <=> D-Mannose 1-phosphate (R01818, EC 5.4.2.8). Catalysed by phosphomannomutase: Pmm2 (134223424).
(3) D-Mannose 1-phosphate <=> GDP-mannose. GTP + D-Mannose 1-phosphate <=> Diphosphate + GDP-mannose (R00885, EC 2.7.7.13). Catalysed by mannose-1-phosphate guanylyltransferase: Gmppa (134223257).

[Reaction sequence 58]
(1) L-Arginine <=> L-Ornithine. L-Arginine + H2O <=> L-Ornithine + Urea (R00551, EC 3.5.3.1). Catalysed by arginase: arg (134217907).
(2) L-Ornithine <=> Putrescine. L-Ornithine <=> Putrescine + CO2 (R00670, EC 4.1.1.17). Catalysed by ornithine decarboxylase: 134214505, 134220477, 134224166, 134224169, 134227110, 134227678.

[Reaction sequence 59 (genes listed for only part of it)]
(1) Putrescine <=> N-Acetylputrescine. Reaction R01156. No gene is listed for this step.

The pathway described above: Metabolic pathways - Armigeres subalbatus
KEGG pathway asua01100
